Degradation of aromatic compounds - Halorubrum sp. PV6
KEGG pathway halp01220
Organism: Halorubrum sp. PV6 (Prokaryotes > Archaea > Methanobacteriota > Halorubrum)
Derived from the reference map by orthology, which does not show that the pathway is active here.
Only part of this genome's gene assignments is listed here.
Class: Pathway map

Reactions:
* 2-Oxo-2,3-dihydrofuran-5-acetate => 3-Oxoadipate. 2-Oxo-2,3-dihydrofuran-5-acetate + H2O <=> 3-Oxoadipate (R02991, EC 3.1.1.24). Catalysed by 3-oxoadipate enol-lactonase: DOS48_03415.
